Nucleotide interconversion in Bacteroides sp. 1_1_14
Subsystem of AGORA 1.03 Bacteroides sp. 1_1_14, a genome-scale metabolic model of Bacteroides sp. 1_1_14. It holds 66 reactions and 36 genes.

1. 2,3-Cyclic UMP 3-nucleotidohydrolase (23PDE2)
   2,3-cyclic UMP(1-) + H2O → 3-UMP(2-) + H+  (cytosol)
   Genes: 469585.3.peg.281 or 469585.3.peg.4513

2. 2,3-Cyclic CMP 3-nucleotidohydrolase (23PDE4)
   2,3-Cyclic CMP + H2O → 3-cmp + H+  (cytosol)
   Genes: 469585.3.peg.281 or 469585.3.peg.4513

3. 2,3-Cyclic AMP 3-nucleotidohydrolase (23PDE7)
   2,3-Cyclic AMP + H2O → 3-AMP(2-) + H+  (cytosol)
   Genes: 469585.3.peg.281 or 469585.3.peg.4513

4. 2,3-Cyclic GMP 3-nucleotidohydrolase (23PDE9)
   2,3-Cyclic GMP + H2O → 3-GMP + H+  (cytosol)
   Genes: 469585.3.peg.281 or 469585.3.peg.4513

5. Adenylate Kinase (ADK1), EC 2.7.4.3
   AMP + ATP ⇌ 2 ADP  (cytosol)
   Genes: 469585.3.peg.252

6. Adentylate Kinase (GTP) (ADK3), EC 2.7.4.10, 2.7.4.4
   AMP + GTP ⇌ ADP + GDP  (cytosol)
   Genes: 469585.3.peg.252

7. ADPribose Diphosphatase (ADPRDP), EC 3.6.1.13
   ADPribose + H2O → AMP + 2 H+ + alpha-D-Ribose 5-phosphate  (cytosol)
   Genes: 469585.3.peg.4299

8. Adenylyl-Selenate Kinase (ADSELK), EC 2.7.1.25
   Adenylylselenate + ATP → 3-Phosphoadenylylselenate + ADP + H+  (cytosol)
   Genes: 469585.3.peg.1028

9. Adenylosuccinate Synthase (ADSS), EC 6.3.4.4
   L-aspartate(1-) + GTP + IMP → N6-(1,2-Dicarboxyethyl)-AMP + GDP + 2 H+ + phosphate  (cytosol)
   Genes: 469585.3.peg.4287

10. AMP nucleosidase (AMPN), EC 3.2.2.4
   AMP + H2O → Adenine + alpha-D-Ribose 5-phosphate  (cytosol)
   Genes: 469585.3.peg.2109

11. Purine-Nucleoside Phosphorylase (Adenosine) (PUNP1), EC 2.4.2.1
   Adenosine + phosphate ⇌ Adenine + alpha-D-Ribose 1-phosphate  (cytosol)
   Genes: 469585.3.peg.1265 or 469585.3.peg.1599

12. Purine-Nucleoside Phosphorylase (Xanthosine) (PUNP7), EC 2.4.2.-, 2.4.2.1
   phosphate + xanthosine ⇌ alpha-D-Ribose 1-phosphate + Xanthine  (cytosol)
   Genes: 469585.3.peg.1265 or 469585.3.peg.1599

13. 3, 5-Bisphosphate Nucleotidase (BPNT), EC 3.1.3.7, 3.1.3.97
   H2O + adenosine 3,5-bismonophosphate(4-) → AMP + phosphate  (cytosol)
   Genes: 469585.3.peg.1026

14. ATPcytidine 5-Phosphotransferase (CYTDK1), EC 2.7.1.213, 2.7.1.48
   ATP + Cytidine → ADP + CMP + H+  (cytosol)
   Genes: 469585.3.peg.4737 or 469585.3.peg.824

15. cytidine kinase (GTP) (CYTDK2), EC 2.7.1.213, 2.7.1.48
   Cytidine + GTP → CMP + GDP + H+  (cytosol)
   Genes: 469585.3.peg.4737 or 469585.3.peg.824

16. Cytidylate Kinase (CMP) (CYTK1), EC 2.7.4.14, 2.7.4.25
   ATP + CMP ⇌ ADP + CDP  (cytosol)
   Genes: 469585.3.peg.1936 or 469585.3.peg.728

17. adenylate kinase (CTP) (ADK5)
   AMP + CTP ⇌ ADP + CDP  (cytosol)
   Genes: 469585.3.peg.252

18. Nucleoside-Diphosphate Kinase (ATP:CDP) (NDPK3), EC 2.7.4.6
   ATP + CDP ⇌ ADP + CTP  (cytosol)
   Genes: 469585.3.peg.1698

19. ribonucleoside-triphosphate reductase (CTP) (RNTR3), EC 1.17.4.2
   CTP + Reduced thioredoxin → dCTP + H2O + Oxidized thioredoxin  (cytosol)
   Genes: 469585.3.peg.2003

20. adenylate kinase (dCTP) (ADK8)
   AMP + dCTP ⇌ ADP + dCDP  (cytosol)
   Genes: 469585.3.peg.252

21. Cytidylate Kinase (dCMP) (CYTK2), EC 2.7.4.13, 2.7.4.14, 2.7.4.25
   ATP + dCMP ⇌ ADP + dCDP  (cytosol)
   Genes: 469585.3.peg.1936 or 469585.3.peg.728

22. Nucleoside-Diphosphate Kinase (ATP:dCDP) (NDPK7), EC 2.7.4.6
   ATP + dCDP ⇌ ADP + dCTP  (cytosol)
   Genes: 469585.3.peg.1698

23. Deoxyguanylate Kinase (dGMP:ATP) (DGK1), EC 2.7.4.12, 2.7.4.13, 2.7.4.8
   ATP + dGMP ⇌ ADP + dGDP  (cytosol)
   Genes: 469585.3.peg.1992

24. adenylate kinase (dGTP) (ADK9)
   AMP + dGTP ⇌ ADP + dGDP  (cytosol)
   Genes: 469585.3.peg.252

25. Nucleoside-Diphosphate Kinase (ATP:dGDP) (NDPK5), EC 2.7.4.6
   ATP + dGDP ⇌ ADP + dGTP  (cytosol)
   Genes: 469585.3.peg.1698

26. Nucleoside triphosphate tripolyhydrolase (NTPTP1), EC 3.1.5.1
   dGTP + H2O → Deoxyguanosine + triphosphate(5-)  (cytosol)
   Genes: 469585.3.peg.48 or 469585.3.peg.4866

27. adenylate kinase (Inorganic triphosphate) (ADK2), EC 2.7.4.3
   AMP + triphosphate(5-) ⇌ ADP + Diphosphate  (cytosol)
   Genes: 469585.3.peg.252

28. Deoxyuridine Kinase (ATP:Deoxyuridine) (DURIK1), EC 2.7.1.145, 2.7.1.21
   ATP + Deoxyuridine → ADP + dUMP + H+  (cytosol)
   Genes: 469585.3.peg.5007

29. Thymidylate Synthase (TMDS), EC 2.1.1.45
   dUMP + 5,10-Methylenetetrahydrofolate → 7,8-Dihydrofolate + dTMP  (cytosol)
   Genes: 469585.3.peg.1950 or (469585.3.peg.2996 and 469585.3.peg.3299) or 469585.3.peg.591

30. DTMP Kinase (DTMPK), EC 2.7.4.12, 2.7.4.13, 2.7.4.9
   ATP + dTMP → ADP + dTDP  (cytosol)

31. adenylate kinase (dTTP) (ADK10)
   AMP + dTTP ⇌ ADP + dTDP  (cytosol)
   Genes: 469585.3.peg.252

32. Nucleoside-Diphosphate Kinase (ATP:dTDP) (NDPK4), EC 2.7.4.6
   ATP + dTDP ⇌ ADP + dTTP  (cytosol)
   Genes: 469585.3.peg.1698

33. ATP:dUMP Phosphotransferase (URIDK3)
   ATP + dUMP ⇌ ADP + dUDP  (cytosol)
   Genes: 469585.3.peg.412

34. adenylate kinase (dUTP) (ADK11)
   AMP + dUTP ⇌ ADP + dUDP  (cytosol)
   Genes: 469585.3.peg.252

35. Nucleoside-Diphosphate Kinase (ATP:dUDP) (NDPK6), EC 2.7.4.6
   ATP + dUDP ⇌ ADP + dUTP  (cytosol)
   Genes: 469585.3.peg.1698

36. Deoxyuridine Phosphorylase (DURIPP), EC 2.4.2.1, 2.4.2.2, 2.4.2.3
   Deoxyuridine + phosphate ⇌ 2-Deoxy-D-ribose 1-phosphate + uracil  (cytosol)
   Genes: 469585.3.peg.1265 or 469585.3.peg.1599

37. IMP Dehydrogenase (IMPD), EC 1.1.1.205
   H2O + IMP + NAD+ → H+ + NADH + Xanthosine 5-phosphate  (cytosol)
   Genes: 469585.3.peg.1617

38. GMP Synthase (GMPS2), EC 6.3.5.2
   ATP + L-glutamine + H2O + Xanthosine 5-phosphate → AMP + L-glutamate(1-) + GMP + 2 H+ + Diphosphate  (cytosol)
   Genes: 469585.3.peg.110 or 469585.3.peg.1550 or 469585.3.peg.4884

39. Guanylate Kinase (GMP:ATP) (GK1), EC 2.7.4.8
   ATP + GMP ⇌ ADP + GDP  (cytosol)
   Genes: 469585.3.peg.1992

40. guanylate kinase (GMPdATP) (GK2), EC 2.7.4.8
   dATP + GMP ⇌ dADP + GDP  (cytosol)
   Genes: 469585.3.peg.1992

41. adenylate kinase (dATP) (ADK7)
   AMP + dATP ⇌ ADP + dADP  (cytosol)
   Genes: 469585.3.peg.252

42. Nucleoside-Diphosphate Kinase (ATP:dADP) (NDPK8), EC 2.7.4.6
   ATP + dADP ⇌ ADP + dATP  (cytosol)
   Genes: 469585.3.peg.1698

43. ATP:AMP Phosphotransferase Ec:2.7.4.11 (r0345)
   ATP + dAMP(2-) ⇌ ADP + dADP  (cytosol)
   Genes: 469585.3.peg.252

44. 5-Nucleotidase (GMP) (NTD9), EC 3.1.3.5
   GMP + H2O → Guanosine + phosphate  (cytosol)
   Genes: 469585.3.peg.4513 or (469585.3.peg.4777 and 469585.3.peg.4778)

45. Guanosine ribohydrolase (GNNUC), EC 3.2.2.1, 3.2.2.8
   Guanosine + H2O → Guanine + D-ribose  (cytosol)
   Genes: 469585.3.peg.2732

46. 5-Nucleotidase (XMP) (NTD10), EC 3.1.3.5
   H2O + Xanthosine 5-phosphate → phosphate + xanthosine  (cytosol)
   Genes: 469585.3.peg.4513 or (469585.3.peg.4777 and 469585.3.peg.4778)

47. Xanthosine hydrolase (XTSNH), EC 3.2.2.1
   H2O + xanthosine → D-ribose + Xanthine  (cytosol)
   Genes: 469585.3.peg.2732

48. Inosine hydrolase (INSH), EC 3.2.2.1, 3.2.2.2, 3.2.2.8
   H2O + Inosine → Hypoxanthine + D-ribose  (cytosol)
   Genes: 469585.3.peg.2732

49. Nucleoside-Diphosphate Kinase (ATP:GDP) (NDPK1), EC 2.7.4.6
   ATP + GDP ⇌ ADP + GTP  (cytosol)
   Genes: 469585.3.peg.1698

50. Nucleoside-Diphosphate Kinase (ATP:UDP) (NDPK2), EC 2.7.4.6
   ATP + UDP ⇌ ADP + UTP  (cytosol)
   Genes: 469585.3.peg.1698

51. CTP Synthase (NH3) (CTPS1), EC 6.3.4.2
   ATP + Ammonium + UTP → ADP + CTP + 2 H+ + phosphate  (cytosol)
   Genes: 469585.3.peg.4247

52. UTPcytidine 5-phosphotransferase (CYTDK4)
   Cytidine + UTP → CMP + H+ + UDP  (cytosol)
   Genes: 469585.3.peg.4737 or 469585.3.peg.824

53. ribonucleoside-triphosphate reductase (UTP) (RNTR4), EC 1.17.4.2
   Reduced thioredoxin + UTP → dUTP + H2O + Oxidized thioredoxin  (cytosol)
   Genes: 469585.3.peg.2003

54. Uridine triphosphate:AMP phosphotransferase (UTPATPT)
   AMP + UTP ⇌ ADP + UDP  (cytosol)
   Genes: 469585.3.peg.252

55. 5-Nucleotidase (dAMP) (NTD6), EC 3.1.3.5, 3.1.3.89
   dAMP(2-) + H2O → 2-deoxyadenosine + phosphate  (cytosol)
   Genes: 469585.3.peg.4513 or (469585.3.peg.4777 and 469585.3.peg.4778)

56. 5-Nucleotidase (AMP) (NTD7), EC 3.1.3.5
   AMP + H2O → Adenosine + phosphate  (cytosol)
   Genes: 469585.3.peg.4513 or (469585.3.peg.4777 and 469585.3.peg.4778)

57. 5-Nucleotidase (dGMP) (NTD8), EC 3.1.3.5, 3.1.3.89
   dGMP + H2O → Deoxyguanosine + phosphate  (cytosol)
   Genes: 469585.3.peg.4513 or (469585.3.peg.4777 and 469585.3.peg.4778)

58. guanosine-3,5-bis(diphosphate) 3-diphosphatase (PPGPPDP), EC 3.1.7.2
   H2O + Guanosine 3,5-bis(diphosphate) → GDP + Diphosphate  (cytosol)
   Genes: 469585.3.peg.1776

59. ribonucleoside-triphosphate reductase (ATP) (RNTR1), EC 1.17.4.2
   ATP + Reduced thioredoxin → dATP + H2O + Oxidized thioredoxin  (cytosol)
   Genes: 469585.3.peg.2003

60. ribonucleoside-triphosphate reductase (GTP) (RNTR2), EC 1.17.4.2
   GTP + Reduced thioredoxin → dGTP + H2O + Oxidized thioredoxin  (cytosol)
   Genes: 469585.3.peg.2003

61. Sulfate Adenylyltransferase (SADT), EC 2.7.7.4
   ATP + H+ + sulfate → 5-adenylyl sulfate(2-) + Diphosphate  (cytosol)
   Genes: 469585.3.peg.1029 and 469585.3.peg.1030

62. Adenylyl-Sulfate Kinase (ADSK), EC 2.7.1.25
   5-adenylyl sulfate(2-) + ATP → ADP + H+ + Phosphoadenosine phosphosulfate  (cytosol)
   Genes: 469585.3.peg.1028

63. Thymidine Kinase (ATP:Thymidine) (TMDK1), EC 2.7.1.145, 2.7.1.21
   ATP + Thymidine → ADP + dTMP + H+  (cytosol)
   Genes: 469585.3.peg.5007

64. UMP Kinase (UMPK), EC 2.7.4.14, 2.7.4.22, 2.7.4.4
   ATP + UMP ⇌ ADP + UDP  (cytosol)
   Genes: 469585.3.peg.412

65. ITPcytidine 5-phosphotransferase (CYTDK3)
   Cytidine + ITP(3-) → CMP + H+ + IDP(3-)  (cytosol)
   Genes: 469585.3.peg.1936 or 469585.3.peg.728

66. Nucleoside-Diphosphate Kinase (ATP:IDP) (NDPK9), EC 2.7.4.6
   ATP + IDP(3-) ⇌ ADP + ITP(3-)  (cytosol)
   Genes: 469585.3.peg.1698